1196159.3 (emmamglass/PATHGENN): Arginine and proline metabolism
Organism: Listeria monocytogenes serotype 4b str. 81-0558
27 reactions and 39 genes.
The model file names no subsystems; reactions are grouped by the subsystem or pathway that their identifiers have in BiGG, VMH, KEGG or MetaCyc, so a group may be only a fragment of its pathway.
Gene identifiers with a prefix, such as lmf:LMOf2365_1926, appear to be sequence matches in KEGG and can belong to other species.

1. L-erythro-4-Hydroxyglutamate:2-oxoglutarate aminotransferase (rxn32253_c), EC 2.6.1.1, 2.6.1.23
   2-Oxoglutarate + (2S,4R)-2-amino-4-hydroxypentanedioate <-> L-Glutamate + (2R)-2-hydroxy-4-oxopentanedioate  (cytosol)
   Genes: lmf:LMOf2365_1926 or pfu:PF0522

2. 2-N-acetyl-L-ornithine:2-oxoglutarate 5-aminotransferase (rxn30089_c), EC 2.6.1.11
   N-Acetylornithine + 2-Oxoglutarate <-> 2-Acetamido-5-oxopentanoate + L-Glutamate  (cytosol)
   Genes: lmf:LMOf2365_1610

3. ATP-L-glutamate 5-phosphotransferase (rxn38123_c), EC 2.7.2.11
   ATP + L-Glutamate <-> L-Glutamyl 5-phosphate + ADP  (cytosol)
   Genes: lmf:LMOf2365_1277

4. Glutamate-5-Semialdehyde Dehydrogenase, Glyoxysome (rxn34567_c), EC 1.2.1.41
   NADPH + H+ + L-Glutamyl 5-phosphate -> L-Glutamate5-semialdehyde + NADP + Phosphate  (cytosol)
   Genes: lmf:LMOf2365_1276

5. Amino-Acid N-Acetyltransferase (rxn33610_c), EC 2.3.1.1
   Acetyl-CoA + L-Glutamate -> CoA + H+ + N-Acetyl-L-glutamate  (cytosol)
   Genes: nth:Nther_2394 or lmf:LMOf2365_1612

6. ACETYLGLUTKIN-RXN (rxn30332_c), EC 2.7.2.8
   N-Acetyl-L-glutamate + ATP <-> n-acetylglutamyl-phosphate + ADP  (cytosol)
   Genes: lmf:LMOf2365_1611

7. N-Acetyl-G-Glutamyl-Phosphate Reductase, Irreversible, Mitochondrial (rxn30339_c), EC 1.2.1.38
   NADPH + H+ + n-acetylglutamyl-phosphate <-> NADP + Phosphate + 2-Acetamido-5-oxopentanoate  (cytosol)
   Genes: lmf:LMOf2365_1613

8. 2-N-acetyl-L-ornithine:L-glutamate N-acetyltransferase (rxn38121_c), EC 2.3.1.35
   L-Glutamate + N-Acetylornithine <-> Ornithine + N-Acetyl-L-glutamate  (cytosol)
   Genes: lmf:LMOf2365_1612

9. Carbamoyl-phosphate:L-ornithine carbamoyltransferase (rxn28051_c), EC 2.1.3.3
   Ornithine + Carbamoylphosphate -> Phosphate + H+ + Citrulline  (cytosol)
   Genes: lmf:LMOf2365_1609 or kcr:Kcr_0501

10. L-Ornithine Ammonia-Lyase (Cyclizing; L-Proline-Forming) (rxn00471_c), EC 4.3.1.12
   Ornithine -> L-Proline + NH3  (cytosol)
   Genes: car:cauri_1343

11. 1-pyrroline-5-carboxylate reductase (rxn38909_c), EC 1.5.1.2
   L-Proline + NADP <-> 1-Pyrroline-5-carboxylate + NADPH + 2 H+  (cytosol)
   Genes: lmf:LMOf2365_1406 or lmf:LMOf2365_0408 or fpla:A4U99_07255

12. 1-pyrroline-5-carboxylate reductase (rxn38910_c), EC 1.5.1.2
   NAD + L-Proline <-> NADH + 2 H+ + 1-Pyrroline-5-carboxylate  (cytosol)
   Genes: lmf:LMOf2365_1406 or lmf:LMOf2365_0408 or fpla:A4U99_07255

13. Proline Racemase (rxn00933_c), EC 5.1.1.4
   L-Proline -> D-Proline  (cytosol)
   Genes: hdi:HDIA_0807

14. HPROa (rxn30397_c), EC 1.5.1.2
   trans-4-Hydroxy-L-proline + NAD <-> 3-Hydroxy-L-1-pyrroline-5-carboxylate + NADH + 2 H+  (cytosol)
   Genes: lmf:LMOf2365_1406 or lmf:LMOf2365_0408 or fpla:A4U99_07255

15. L-hydroxyproline dehydrogenase (NADP) (rxn30398_c), EC 1.5.1.2
   NADP + trans-4-Hydroxy-L-proline <-> NADPH + 2 H+ + 3-Hydroxy-L-1-pyrroline-5-carboxylate  (cytosol)
   Genes: lmf:LMOf2365_1406 or lmf:LMOf2365_0408 or fpla:A4U99_07255

16. Acetyl-Coa:Putrescine N-Acetyltransferase (rxn00855_c), EC 2.3.1.57
   Putrescine + Acetyl-CoA -> N-Acetylputrescine + CoA + H+  (cytosol)
   Genes: wfu:AXE80_07535 or cbol:CGC65_18015 or fnu:FN1057 or lmf:LMOf2365_0009 or zpr:ZPR_3595 or lmf:LMOf2365_2374 or ptq:P700755_000343

17. ARGDC (rxn35371_c), EC 4.1.1.19
   L-Arginine + H+ <-> Agmatine + CO2  (cytosol)
   Genes: spor:SporoP33_09465

18. AGMATINE-DEIMINASE-RXN (rxn30602_c), EC 3.5.3.12
   H2O + Agmatine -> N-Carbamoylputrescine + NH3  (cytosol)
   Genes: lmf:LMOf2365_0049 or lmf:LMOf2365_0047

19. Creatinine iminohydrolase (rxn02090_c), EC 3.5.4.1, 3.5.4.21
   Creatinine + H2O + H+ <-> N-Methylhydantoin + NH3  (cytosol)
   Genes: sfa:Sfla_2548

20. N-Methylimidazolidine-2,4-dione amidohydrolase (ATP-hydrolysing) (rxn02281_c), EC 3.5.2.14
   2 H2O + ATP + N-Methylhydantoin -> N-Carbamoylsarcosine + ADP + Phosphate + 2 H+  (cytosol)
   Genes: osg:BST96_03970

21. ARGININE-DEIMINASE-RXN (rxn33448_c), EC 3.5.3.6
   H2O + L-Arginine -> Citrulline + NH3  (cytosol)
   Genes: lmog:BN389_00530

22. Urea-1-carboxylate amidohydrolase (rxn00002_c), EC 3.5.1.54
   Allophanate + H2O + 3 H+ -> 2 CO2 + 2 NH3  (cytosol)
   Genes: ndp:E2C04_14660

23. D-Aspartate:2-oxoglutarate aminotransferase (rxn03426_c), EC 2.6.1.21
   D-Aspartate + 4-Hydroxy-2-oxoglutarate <-> 4-Hydroxy-L-glutamate + Oxaloacetate  (cytosol)
   Genes: lmf:LMOf2365_1641

24. 4-Guanidinobutanamide amidohydrolase (rxn38142_c), EC 3.5.1.4
   4-Guanidinobutanamide + H2O -> 4-Guanidinobutanoate + NH3  (cytosol)
   Genes: lagg:B0E33_10030 or lmf:LMOf2365_2576 or lmf:LMOf2365_0866 or fbt:D770_25305

25. Creatinine amidohydrolase (rxn01374_c), EC 3.5.2.10
   Creatinine + H2O <-> Creatine  (cytosol)
   Genes: crs:FQB35_12790 or lmf:LMOf2365_2619

26. ATP:creatine N-phosphotransferase (rxn19327_c), EC 2.7.3.2
   ATP + Creatine <-> Phosphocreatine + ADP + H+  (cytosol)
   Genes: opr:Ocepr_1794

27. rxn05124 (rxn05124_c), EC 1.4.3.-, 1.4.3.M3
   gamma-L-Glutamylputrescine + H2O + O2 -> gamma-glutamyl-gamma-butyraldehyde + NH3 + H2O2  (cytosol)
   Genes: bac:BamMC406_5161